KBase model GCF_001593245.1: Alanine, aspartate and glutamate metabolism
Organism: Aeromonas veronii
17 reactions and 20 genes.
The model file names no subsystems; reactions are grouped by the subsystem or pathway that their identifiers have in BiGG, VMH, KEGG or MetaCyc, so a group may be only a fragment of its pathway.

reaction | equation | compartment | EC | gene rule | PMID
(S)-1-pyrroline-5-carboxylate:NAD+ oxidoreductase | 2 H2O + NAD + 1-Pyrroline-5-carboxylate <=> NADH + L-Glutamate + H+ | cytosol | 1.5.1.12 | AMS64_RS05380 | -
L-glutamine:D-fructose-6-phosphate isomerase (deaminating) | L-Glutamine + D-fructose-6-phosphate <=> L-Glutamate + D-Glucosamine phosphate | cytosol | 2.6.1.16 | AMS64_RS00600 | -
L-Glutamate:NAD+ oxidoreductase (deaminating) | H2O + NAD + L-Glutamate <=> NADH + NH3 + 2-Oxoglutarate + H+ | cytosol | 1.4.1.2, 1.4.1.3, 1.4.1.4 | AMS64_RS09550 | -
4-Aminobutanoate:2-oxoglutarate aminotransferase | 2-Oxoglutarate + GABA <=> L-Glutamate + 4-Oxobutanoate | cytosol | 2.6.1.19 | AMS64_RS17080 | -
L-Glutamate:ammonia ligase (ADP-forming) | ATP + NH3 + L-Glutamate => ADP + Phosphate + L-Glutamine + H+ | cytosol | 6.3.1.2 | AMS64_RS22385 | -
L-aspartate:L-glutamine amido-ligase (AMP-forming) | H2O + ATP + L-Aspartate + L-Glutamine => PPi + AMP + L-Glutamate + 2 H+ + L-Asparagine | cytosol | 6.3.5.4 | AMS64_RS14665 | -
L-Aspartate:2-oxoglutarate aminotransferase | 2-Oxoglutarate + L-Aspartate <=> L-Glutamate + Oxaloacetate | cytosol | 2.6.1.1 | AMS64_RS12385 | -
L-glutamate 1-carboxy-lyase (4-aminobutanoate-forming) | L-Glutamate + H+ => CO2 + GABA | cytosol | 4.1.1.15 | AMS64_RS16400 or AMS64_RS05545 | -
L-Glutamate:NADP+ oxidoreductase (transaminating) | NADP + 2 L-Glutamate <=> NADPH + 2-Oxoglutarate + L-Glutamine + H+ | cytosol | 1.4.1.13 | AMS64_RS11820 and AMS64_RS11825 | -
L-Glutamine amidohydrolase | H2O + L-Glutamine => NH3 + L-Glutamate | cytosol | 3.5.1.2, 3.5.1.38, 6.3.5.4 | AMS64_RS06040 or AMS64_RS20150 | -
L-Asparagine amidohydrolase | H2O + L-Asparagine => NH3 + L-Aspartate | cytosol | 3.5.1.1, 3.5.1.38 | AMS64_RS03650 | -
L-Aspartic acid:oxygen oxidoreductase (deaminating) | H2O + O2 + L-Aspartate => NH3 + H2O2 + Oxaloacetate | cytosol | 1.4.3.16, 1.4.3.2 | AMS64_RS05475 | -
L-Aspartate:ammonia ligase (AMP-forming) | ATP + NH3 + L-Aspartate => PPi + AMP + 2 H+ + L-Asparagine | cytosol | 6.3.1.1, 6.3.5.4 | AMS64_RS21960 | -
L-Citrulline:L-aspartate ligase (AMP-forming) | ATP + L-Aspartate + Citrulline <=> PPi + AMP + 2 H+ + L-Argininosuccinate | cytosol | 6.3.4.5 | AMS64_RS03510 | -
2-(Nomega-L-arginino)succinate arginine-lyase (fumarate-forming) | L-Argininosuccinate <=> L-Arginine + Fumarate | cytosol | 4.3.2.1 | AMS64_RS03505 | -
L-Aspartate ammonia-lyase | L-Aspartate <=> NH3 + Fumarate | cytosol | 3.5.1.38, 4.3.1.1 | AMS64_RS19810 | -
L-Alanine:NAD+ oxidoreductase (deaminating) | H2O + NAD + L-Alanine <=> NADH + NH3 + Pyruvate + H+ | cytosol | 1.4.1.1 | AMS64_RS11170 | -

Genes: AMS64_RS05475, AMS64_RS14665, AMS64_RS03505, AMS64_RS21960, AMS64_RS00600, AMS64_RS05380, AMS64_RS09550, AMS64_RS17080, AMS64_RS22385, AMS64_RS06040, AMS64_RS20150, AMS64_RS11170, AMS64_RS12385, AMS64_RS16400, AMS64_RS05545, AMS64_RS03510, AMS64_RS11820, AMS64_RS11825, AMS64_RS03650, AMS64_RS19810